Fatty acid oxidation in an organism or community that the file does not name (part 1 of 3)
Subsystem of Skeletal Muscle ['T3(81363)'] (ACabbia/tissueModels-distance), a genome-scale metabolic model of an organism or community that the file does not name. It holds 437 reactions and 64 genes.
The model file names no subsystems; reactions are grouped by the subsystem or pathway that their identifiers have in BiGG, VMH, KEGG or MetaCyc, so a group may be only a fragment of its pathway.

1. Palmitoyl-CoA:oxygen 2-oxidoreductase Fatty acid metabolism EC:1.3.3.6 EC:1.3.99.3
   palmitoyl-CoA(4-) + coenzyme Q10 → (E)-hexadec-2-enoyl-CoA(4-) + ubiquinol-10  (mitochondrion)
   Genes: HGNC:119 or HGNC:121 or HGNC:88 or HGNC:89 or HGNC:92

2. fatty acid beta oxidation(C16:1-->C14:1)m
   coenzyme A(4-) + FAD + H2O + (E)-hexadec-2-enoyl-CoA(4-) + NAD(1-) → acetyl-CoA(4-) + FADH2(2-) + H+ + NADH(2-) + 7-tetradecenoylcoa  (mitochondrion)
   Genes: HGNC:4801 and HGNC:4803 and HGNC:92

3. EC:2.3.1.16
   3-oxooleoyl-CoA + coenzyme A(4-) ⇌ palmitoleoyl-CoA(4-) + acetyl-CoA(4-) + 4 H+  (mitochondrion)
   Genes: HGNC:83 or (HGNC:4801 and HGNC:4803)

4. RE2912
   ATP(4-) + coenzyme A(4-) + palmitoleate ⇌ palmitoleoyl-CoA(4-) + AMP(2-) + diphosphate(3-)  (mitochondrion)
   Genes: HGNC:16496 or HGNC:16526 or HGNC:3569 or HGNC:3570 or HGNC:3571

5. RE1531
   3-oxolinoleoyl-CoA + coenzyme A(4-) ⇌ cis,cis-palmito-7,10-dienoyl-CoA + acetyl-CoA(4-)  (mitochondrion)
   Genes: HGNC:4801 or HGNC:4803 or HGNC:83

6. RE1517
   cis,cis-palmito-7,10-dienoyl-CoA + FAD ⇌ trans,cis,cis-2,7,10-hexadecatrienoyl-CoA + FADH2(2-)  (mitochondrion)
   Genes: HGNC:88

7. RE1522
   trans,cis,cis-2,7,10-hexadecatrienoyl-CoA + H2O ⇌ (3S)-3-hydroxy-cis,cis-palmito-7,10-dienoyl-CoA  (mitochondrion)
   Genes: HGNC:3151 or HGNC:3247 or HGNC:4801 or HGNC:4803

8. RE1525
   (3S)-3-hydroxy-cis,cis-palmito-7,10-dienoyl-CoA + NAD(1-) ⇌ 3-oxo-cis,cis-7,10-hexadecadienoyl-CoA + H+ + NADH(2-)  (mitochondrion)
   Genes: HGNC:4799 or HGNC:4800 or (HGNC:4801 and HGNC:4803)

9. RE1532
   3-oxo-cis,cis-7,10-hexadecadienoyl-CoA + coenzyme A(4-) ⇌ cis,cis-myristo-5,8-dienoyl-CoA + acetyl-CoA(4-)  (mitochondrion)
   Genes: HGNC:4801 or HGNC:4803 or HGNC:83

10. RE1518
   cis,cis-myristo-5,8-dienoyl-CoA + FAD ⇌ trans-2-cis,cis-5,8-tetradecatrienoyl-CoA + FADH2(2-)  (mitochondrion)
   Genes: HGNC:88

11. RE1521
   trans-2-cis,cis-5,8-tetradecatrienoyl-CoA + H2O ⇌ 3(S)-hydroxy-5Z,8Z-tetradecadienoyl-CoA  (mitochondrion)
   Genes: HGNC:3151 or HGNC:3247 or HGNC:4801 or HGNC:4803

12. RE1526
   3(S)-hydroxy-5Z,8Z-tetradecadienoyl-CoA + NAD(1-) ⇌ 3-oxo-cis,cis-5,8-tetradecadienoyl-CoA + H+ + NADH(2-)  (mitochondrion)
   Genes: HGNC:4799 or HGNC:4800 or (HGNC:4801 and HGNC:4803)

13. RE1533
   3-oxo-cis,cis-5,8-tetradecadienoyl-CoA + coenzyme A(4-) + 4 H+ ⇌ (3Z,6Z)-dodecadienoyl-CoA + acetyl-CoA(4-)  (mitochondrion)
   Genes: HGNC:4801 or HGNC:4803 or HGNC:83

14. RE1573
   (3Z,6Z)-dodecadienoyl-CoA ⇌ (2-trans,6-cis)-dodeca-2,6-dienoyl-CoA  (mitochondrion)
   Genes: HGNC:14601 or HGNC:2703

15. RE1520
   H2O + (2-trans,6-cis)-dodeca-2,6-dienoyl-CoA ⇌ (3S)-3-hydroxydodec-cis-6-enoyl-CoA + 4 H+  (mitochondrion)
   Genes: HGNC:3151 or HGNC:3247 or HGNC:4801 or HGNC:4803

16. RE1527
   (3S)-3-hydroxydodec-cis-6-enoyl-CoA + NAD(1-) ⇌ 3-oxolaur-6-cis-enoyl-CoA + H+ + NADH(2-)  (mitochondrion)
   Genes: HGNC:4799 or HGNC:4800 or (HGNC:4801 and HGNC:4803)

17. RE1534
   3-oxolaur-6-cis-enoyl-CoA + coenzyme A(4-) + 4 H+ ⇌ acetyl-CoA(4-) + cis-dec-4-enoyl-CoA  (mitochondrion)
   Genes: HGNC:4801 or HGNC:4803 or HGNC:83

18. RE3006
   3-oxo-cis-8-tetradecenoyl-CoA + coenzyme A(4-) ⇌ cis-6-dodecenoyl-CoA + acetyl-CoA(4-)  (mitochondrion)
   Genes: HGNC:4801 or HGNC:4803 or HGNC:83

19. RE3624
   cis-6-dodecenoyl-CoA + 4 H+ + dioxygen → hydrogen peroxide + (2-trans,6-cis)-dodeca-2,6-dienoyl-CoA  (mitochondrion)

20. fatty acid beta oxidation trans(C12:2-->C10:1)m
   coenzyme A(4-) + H2O + NAD(1-) + (2-trans,6-cis)-dodeca-2,6-dienoyl-CoA → acetyl-CoA(4-) + 5 H+ + NADH(2-) + trans4decenoylcoa  (mitochondrion)
   Genes: HGNC:3151 and HGNC:4799 and HGNC:83

21. RE3189
   3-oxo-4(R),8-dimethyl-nonanoyl-CoA + coenzyme A(4-) ⇌ 2(R),6-dimethyl-heptanoyl-CoA + acetyl-CoA(4-)  (mitochondrion)
   Genes: HGNC:4801 or HGNC:4803 or HGNC:83

22. RE3191
   3-oxo-4-methyl-pentanoyl-CoA + coenzyme A(4-) ⇌ acetyl-CoA(4-) + isobutyryl-CoA(4-)  (mitochondrion)
   Genes: HGNC:4801 or HGNC:4803 or HGNC:83

23. RE3005
   (3S)-3-hydroxy-cis-8-tetradecenoyl-CoA + NAD(1-) ⇌ 3-oxo-cis-8-tetradecenoyl-CoA + H+ + NADH(2-)  (mitochondrion)
   Genes: HGNC:3247 or HGNC:4799 or HGNC:4800 or HGNC:5213

24. RE3177
   3(S)-hydroxy-4(R),8-dimethyl-nonanoyl-CoA + NAD(1-) ⇌ 3-oxo-4(R),8-dimethyl-nonanoyl-CoA + H+ + NADH(2-)  (mitochondrion)
   Genes: HGNC:3247 or HGNC:4799 or HGNC:4800 or HGNC:4801 or HGNC:4803 or HGNC:5213

25. RE3178
   3(S)-hydroxy-2(S),6-dimethyl-heptanoyl-CoA + NAD(1-) ⇌ 3-oxo-(2S)-methylisocapryloyl-CoA + H+ + NADH(2-)  (mitochondrion)
   Genes: HGNC:3247 or HGNC:4799 or HGNC:4800 or HGNC:4801 or HGNC:4803 or HGNC:5213

26. RE3190
   3-oxo-(2S)-methylisocapryloyl-CoA + coenzyme A(4-) ⇌ 4-methyl-pentanoyl-CoA + propionyl-CoA(4-)  (mitochondrion)
   Genes: HGNC:4801 or HGNC:4803 or HGNC:83

27. RE3186
   4-methyl-pentanoyl-CoA + FAD ⇌ 4-methyl-trans-2-pentenoyl-CoA + FADH2(2-)  (mitochondrion)
   Genes: HGNC:88 or HGNC:89 or HGNC:91

28. RE3194
   4-methyl-trans-2-pentenoyl-CoA + H2O ⇌ 3(S)-hydroxy-4-methyl-pentanoyl-CoA  (mitochondrion)
   Genes: HGNC:3151 or HGNC:3247 or HGNC:4801 or HGNC:4803

29. RE3179
   3(S)-hydroxy-4-methyl-pentanoyl-CoA + NAD(1-) ⇌ 3-oxo-4-methyl-pentanoyl-CoA + H+ + NADH(2-)  (mitochondrion)
   Genes: HGNC:3247 or HGNC:4799 or HGNC:4800 or HGNC:4801 or HGNC:4803 or HGNC:5213

30. electron transfer flavoprotein
   Oxidized flavoprotein + FADH2(2-) → Reduced flavoprotein + FAD  (mitochondrion)
   Genes: HGNC:3481 and HGNC:3482

31. Electron transfer flavoprotein-ubiquinone oxidoreductase
   Reduced flavoprotein + coenzyme Q10 → Oxidized flavoprotein + ubiquinol-10  (mitochondrion)
   Genes: HGNC:3483

32. RE1516
   FAD + linoleoyl-CoA ⇌ trans,cis,cis-2,9,12-octadecatrienoyl-CoA + FADH2(2-)  (mitochondrion)
   Genes: HGNC:88

33. RE1523
   trans,cis,cis-2,9,12-octadecatrienoyl-CoA + H2O ⇌ (3S)-3-hydroxylinoleoyl-CoA  (mitochondrion)
   Genes: HGNC:3151 or HGNC:3247 or HGNC:4801 or HGNC:4803

34. RE0512
   (3S)-3-hydroxylinoleoyl-CoA + NAD(1-) → 3-oxolinoleoyl-CoA + H+ + NADH(2-)  (mitochondrion)
   Genes: HGNC:3247 or HGNC:4799 or HGNC:4800 or HGNC:4801 or HGNC:4803 or HGNC:5213

35. RE3185
   2(S),6-dimethyl-heptanoyl-CoA + FAD ⇌ 2,6-dimethyl-trans-2-heptenoyl-CoA + FADH2(2-)  (mitochondrion)
   Genes: HGNC:88 or HGNC:89 or HGNC:91

36. RE3193
   2,6-dimethyl-trans-2-heptenoyl-CoA + H2O ⇌ 3(S)-hydroxy-2(S),6-dimethyl-heptanoyl-CoA  (mitochondrion)
   Genes: HGNC:3151 or HGNC:3247 or HGNC:4801 or HGNC:4803

37. fatty acid beta oxidation trans(C10:1-->C10:2)m
   FAD + trans4decenoylcoa → cis2trans4decadienoylcoa + FADH2(2-)  (mitochondrion)
   Genes: HGNC:89

38. fatty acid beta oxidation trans(C10:2-->C10:1)m
   cis2trans4decadienoylcoa + H+ + NADPH(4-) → trans-dec-3-enoyl-CoA(4-) + NADP(3-)  (mitochondrion)
   Genes: HGNC:2753

39. Beta oxidation fatty acid
   coenzyme A(4-) + trans-dec-3-enoyl-CoA(4-) + H2O + NAD(1-) → acetyl-CoA(4-) + H+ + NADH(2-) + octanoyl-CoA(4-)  (mitochondrion)
   Genes: (HGNC:14601 and HGNC:4801 and HGNC:4803) or (HGNC:2703 and HGNC:4801 and HGNC:4803)

40. EC:1.3.3.6
   4 H+ + octanoyl-CoA(4-) + coenzyme Q10 → trans-oct-2-enoyl-CoA + ubiquinol-10  (mitochondrion)
   Genes: HGNC:119 or HGNC:121

41. trans-Oct-2-enoyl-CoA reductase Fatty acid elongation in mitochondria EC:1.3.1.38
   trans-oct-2-enoyl-CoA + NADPH(4-) → 3 H+ + NADP(3-) + octanoyl-CoA(4-)  (mitochondrion)
   Genes: HGNC:19691

42. RE3001
   trans-2-cis,cis-4,8-tetradecatrienoyl-CoA + H+ + NADPH(4-) ⇌ trans-3-cis-8-tetradecadienoyl-CoA + NADP(3-)  (mitochondrion)
   Genes: HGNC:2753

43. RE3003
   trans-2-cis-8-tetradecadienoyl-CoA ⇌ trans-3-cis-8-tetradecadienoyl-CoA  (mitochondrion)
   Genes: HGNC:14601 or HGNC:2703 or HGNC:3247

44. Beta oxidation of med/long chain fatty acid
   coenzyme A(4-) + FAD + H2O + NAD(1-) + octanoyl-CoA(4-) → acetyl-CoA(4-) + FADH2(2-) + H+ + hexanoyl-CoA(4-) + NADH(2-)  (mitochondrion)
   Genes: (HGNC:4801 and HGNC:4803 and HGNC:88) or (HGNC:4801 and HGNC:4803 and HGNC:89)

45. EC:1.3.3.6
   4 H+ + hexanoyl-CoA(4-) + coenzyme Q10 → trans-hex-2-enoyl-CoA + ubiquinol-10  (mitochondrion)
   Genes: HGNC:119 or HGNC:121

46. (S)-Hydroxyhexanoyl-CoA hydro-lyase Fatty acid elongation in mitochondria / Fatty acid metabolism EC:4.2.1.17
   H2O + trans-hex-2-enoyl-CoA → (S)-3-hydroxyhexanoyl-CoA  (mitochondrion)
   Genes: HGNC:3151 and HGNC:3247 and HGNC:4801

47. (S)-Hydroxyhexanoyl-CoA:NAD+ oxidoreductase Fatty acid elongation in mitochondria / Fatty acid metabolism EC:1.1.1.211 EC:1.1.1.35
   (S)-3-hydroxyhexanoyl-CoA + NAD(1-) → 3-oxohexanoyl-CoA + H+ + NADH(2-)  (mitochondrion)
   Genes: HGNC:4799 or (HGNC:4801 and HGNC:4803)

48. Acetyl-CoA:acetyl-CoA C-acetyltransferase Fatty acid elongation in mitochondria / Fatty acid metabolism EC:2.3.1.16
   3-oxohexanoyl-CoA + coenzyme A(4-) → acetyl-CoA(4-) + butyryl-CoA(4-) + 4 H+  (mitochondrion)
   Genes: HGNC:83 or (HGNC:4801 and HGNC:4803)

49. transport of butyryl carnitine in the mitochondrial matrix for final hydrolysis
   O-butanoylcarnitine + coenzyme A(4-) ⇌ butyryl-CoA(4-) + (R)-carnitine  (mitochondrion)
   Genes: HGNC:2330

50. Beta oxidation of med/long chain fatty acid
   butyryl-CoA(4-) + coenzyme A(4-) + FAD + H2O + NAD(1-) → 2 acetyl-CoA(4-) + FADH2(2-) + H+ + NADH(2-)  (mitochondrion)
   Genes: (HGNC:4801 and HGNC:4803 and HGNC:88) or (HGNC:4801 and HGNC:4803 and HGNC:89) or (HGNC:4801 and HGNC:4803 and HGNC:90)

51. Palmitoyl-CoA:L-carnitine O-palmitoyltransferase Fatty acid metabolism EC:2.3.1.21
   (R)-carnitine + H+ + malonyl-CoA(5-) ⇌ O-malonylcarnitine + coenzyme A(4-)  (mitochondrion)
   Genes: HGNC:2330 or HGNC:2342

52. Beta oxidation  fatty acid
   5 coenzyme A(4-) + 4 FAD + 5 H2O + 5 NAD(1-) + trans-2-octadecenoyl-CoA → 5 acetyl-CoA(4-) + 4 FADH2(2-) + 5 H+ + 5 NADH(2-) + octanoyl-CoA(4-)  (mitochondrion)
   Genes: HGNC:89 or HGNC:90

53. Beta oxidation of fatty acid
   5 coenzyme A(4-) + 3 FAD + 5 H2O + linoleoyl-CoA + 5 NAD(1-) → 5 acetyl-CoA(4-) + 3 FADH2(2-) + 5 H+ + 5 NADH(2-) + octanoyl-CoA(4-)  (mitochondrion)
   Genes: HGNC:89 or HGNC:90

54. Beta oxidation of fatty acid
   5 coenzyme A(4-) + 5 H2O + gamma-linolenoyl-CoA(4-) + 5 NAD(1-) + 2 dioxygen → 5 acetyl-CoA(4-) + 2 hydrogen peroxide + 5 H+ + 5 NADH(2-) + octanoyl-CoA(4-)  (mitochondrion)
   Genes: HGNC:89 or HGNC:90

55. fatty acid beta oxidation(C20-->C18)m
   icosanoyl-CoA + coenzyme A(4-) + FAD + H2O + NAD(1-) → acetyl-CoA(4-) + FADH2(2-) + H+ + NADH(2-) + stearoyl-CoA(4-)  (mitochondrion)
   Genes: (HGNC:21497 and HGNC:4801 and HGNC:4803) or (HGNC:30211 and HGNC:4801 and HGNC:4803) or (HGNC:4801 and HGNC:4803 and HGNC:88) or (HGNC:4801 and HGNC:4803 and HGNC:92)

56. fatty acid beta oxidation(C18-->C18OH)m
   FAD + H2O + stearoyl-CoA(4-) → (S)-3-Hydroxyoctadecanoyl-CoA + FADH2(2-)  (mitochondrion)
   Genes: HGNC:4801 and HGNC:92

57. transport of (S)-3-Hydroxyoctadecanoyl-CoA from mitochondria into the cytosol
   (S)-3-Hydroxyoctadecanoyl-CoA [mitochondrion] ⇌ (S)-3-Hydroxyoctadecanoyl-CoA [cytoplasm]
   Genes: HGNC:2690

58. production of 3-hydroxyoctadecanoylcarnitine
   (S)-3-Hydroxyoctadecanoyl-CoA + (R)-carnitine ⇌ 3-hydroxyoctadecanoyl carnitine + coenzyme A(4-)  (cytoplasm)
   Genes: HGNC:18540 or HGNC:2328 or HGNC:2329

59. transport of 3-hydroxyoctadecanoyl carnitine into extra cellular space
   3-hydroxyoctadecanoyl carnitine [cytoplasm] → 3-hydroxyoctadecanoyl carnitine [extracellular space]

60. fatty-acid--CoA ligase
   ATP(4-) + coenzyme A(4-) + (4Z,7Z,10Z,13Z,16Z,19Z)-docosahexaenoate ⇌ AMP(2-) + docosahexaenoyl-CoA(4-) + diphosphate(3-)  (cytoplasm)
   Genes: HGNC:3569

61. Palmitoyl-CoA:L-carnitine O-palmitoyltransferase Fatty acid metabolism EC:2.3.1.21
   (R)-carnitine + H+ + malonyl-CoA(5-) ⇌ O-malonylcarnitine + coenzyme A(4-)  (cytoplasm)
   Genes: HGNC:2328 and HGNC:2330

62. EC:6.2.1.3
   ATP(4-) + coenzyme A(4-) + 4 FADH2(2-) + all-cis-octadeca-6,9,12,15-tetraenoic acid → AMP(2-) + 4 FAD + diphosphate(3-) + stearoyl-CoA(4-)  (cytoplasm)
   Genes: HGNC:10996 or HGNC:16496 or HGNC:16526 or HGNC:24174 or HGNC:3569 or HGNC:3570 or HGNC:3571

63. carnitine acyltransferase I
   (R)-carnitine + decanoyl-CoA(4-) ⇌ O-decanoylcarnitine + coenzyme A(4-)  (cytoplasm)
   Genes: HGNC:18540 or HGNC:2328 or HGNC:2329

64. production of decenoylcarnitine
   decenoylcoa + (R)-carnitine ⇌ decenoyl carnitine + coenzyme A(4-)  (cytoplasm)
   Genes: HGNC:18540 or HGNC:2328 or HGNC:2329

65. production of decadienoylcarnitine
   (R)-carnitine + (2-trans,4-cis)-deca-2,4-dienoyl-CoA ⇌ coenzyme A(4-) + decadienoyl carnitine + 4 H+  (cytoplasm)
   Genes: HGNC:18540 or HGNC:2328 or HGNC:2329

66. production of sebacoylcarnitine
   (R)-carnitine + sebacoylcoa ⇌ sebacoyl carnitine + coenzyme A(4-)  (cytoplasm)
   Genes: HGNC:18540 or HGNC:2328 or HGNC:2329

67. transport of sebacoyl carnitine into cytosol
   sebacoyl carnitine [peroxisome] ⇌ sebacoyl carnitine [cytoplasm]
   Genes: HGNC:1421

68. production of 3-OHdecanoylcarnitinec
   (S)-3-hydroxydecanoyl-CoA(4-) + (R)-carnitine ⇌ 3-hydroxydecanoylcarnitine + coenzyme A(4-)  (cytoplasm)
   Genes: HGNC:18540 or HGNC:2328 or HGNC:2329

69. transport of 3-hydroxydecanoyl carnitine into extra cellular space
   3-hydroxydecanoylcarnitine [cytoplasm] → 3-hydroxydecanoylcarnitine [extracellular space]

70. production of dodecanoylcarnitine
   (R)-carnitine + lauroyl-CoA(4-) ⇌ coenzyme A(4-) + O-lauroyl-L-carnitine  (cytoplasm)
   Genes: HGNC:18540 or HGNC:2328 or HGNC:2329

71. production of dodecenoylcarnitine
   (R)-carnitine + trans-dodec-2-enoyl-CoA(4-) ⇌ coenzyme A(4-) + dodecenoyl carnitine  (cytoplasm)
   Genes: HGNC:18540 or HGNC:2328 or HGNC:2329

72. production of 3-OHdodecanoylcarnitinec
   (S)-3-hydroxylauroyl-CoA(4-) + (R)-carnitine ⇌ 3-hydroxydodecanoylcarnitine + coenzyme A(4-)  (cytoplasm)
   Genes: HGNC:18540 or HGNC:2328 or HGNC:2329

73. transport of 3-hydroxydodecanoyl carnitine into extra cellular space
   3-hydroxydodecanoylcarnitine [cytoplasm] → 3-hydroxydodecanoylcarnitine [extracellular space]

74. production of tetradecenoylcarnitine
   (R)-carnitine + trans-tetradec-2-enoyl-CoA(4-) ⇌ coenzyme A(4-) + tetradecenoyl carnitine  (cytoplasm)
   Genes: HGNC:18540 or HGNC:2328 or HGNC:2329

75. production of 3-hydroxytetradecenoyl carnitine
   3-hydroxy tetradecenoyl-7-coa + (R)-carnitine ⇌ 3-hydroxy tetradecenoyl-7-carnitine + coenzyme A(4-)  (cytoplasm)
   Genes: HGNC:18540 or HGNC:2328 or HGNC:2329

76. excretion of C14:1-OH
   3-hydroxy tetradecenoyl-7-carnitine [cytoplasm] → 3-hydroxy tetradecenoyl-7-carnitine [extracellular space]

77. production of tetradecadienoylcarnitine
   (R)-carnitine + tetradecadienoylcoa ⇌ coenzyme A(4-) + tetradecadienoyl carnitine  (cytoplasm)
   Genes: HGNC:18540 or HGNC:2328 or HGNC:2329

78. production of 3-hydroxytetradeca dienoyl carnitine
   3-hydroxy trans5,8tetradecadienoyl coa + (R)-carnitine ⇌ 3-hydroxy trans5,8tetradecadienoyl carnitine + coenzyme A(4-)  (cytoplasm)
   Genes: HGNC:18540 or HGNC:2328 or HGNC:2329

79. excretion of C14:2-OH
   3-hydroxy trans5,8tetradecadienoyl carnitine [cytoplasm] → 3-hydroxy trans5,8tetradecadienoyl carnitine [extracellular space]

80. production of 3-hydroxytetradecanoylcarnitine
   (S)-3-hydroxytetradecanoyl-CoA(4-) + (R)-carnitine ⇌ 3-hydroxy-tetradecanoyl carnitine + coenzyme A(4-)  (cytoplasm)
   Genes: HGNC:18540 or HGNC:2328 or HGNC:2329

81. transport of 3-hydroxy-tetradecanoyl carnitine into extra cellular space
   3-hydroxy-tetradecanoyl carnitine [cytoplasm] → 3-hydroxy-tetradecanoyl carnitine [extracellular space]

82. production of 3-hydroxyhexadecenoylcarnitine
   3-hydroxyhexadecenoylcoa + (R)-carnitine ⇌ 3-hydroxyhexadecenoylcarnitine + coenzyme A(4-)  (cytoplasm)
   Genes: HGNC:18540 or HGNC:2328 or HGNC:2329

83. transport of 3-hydroxyhexadecenoyl carnitine into extra cellular space
   3-hydroxyhexadecenoylcarnitine [cytoplasm] → 3-hydroxyhexadecenoylcarnitine [extracellular space]

84. production of 3-hydroxy hexadecadienoyl carnitine
   3-hydroxy trans7,10-hexadecadienoylcoa + (R)-carnitine ⇌ 3-hydroxy trans7,10-hexadecadienoyl carnitine + coenzyme A(4-)  (cytoplasm)
   Genes: HGNC:18540 or HGNC:2328 or HGNC:2329

85. excretion of C16:2OH
   3-hydroxy trans7,10-hexadecadienoyl carnitine [cytoplasm] → 3-hydroxy trans7,10-hexadecadienoyl carnitine [extracellular space]

86. production of hexadecanedioylcarnitine
   (R)-carnitine + hexadecanedioylcoa ⇌ Hexadecanedioic acid mono-L-carnitine ester + coenzyme A(4-)  (cytoplasm)
   Genes: HGNC:18540 or HGNC:2328 or HGNC:2329

87. production of 3-hydroxyhexadecanoylcarnitinec
   (S)-3-hydroxypalmitoyl-CoA(4-) + (R)-carnitine ⇌ 3-hydroxyhexadecanoylcarnitine + coenzyme A(4-)  (cytoplasm)
   Genes: HGNC:18540 or HGNC:2328 or HGNC:2329

88. transport of 3-hydroxyhexadecanoyl carnitine into extra cellular space
   3-hydroxyhexadecanoylcarnitine [cytoplasm] → 3-hydroxyhexadecanoylcarnitine [extracellular space]

89. production of 3-hydroxyoctadecenoylcarnitinec
   3-hydroxyoctadecenoylcoa + (R)-carnitine ⇌ 3-hydroxy-octadecenoyl carnitine + coenzyme A(4-)  (cytoplasm)
   Genes: HGNC:18540 or HGNC:2328 or HGNC:2329

90. transport of 3-hydroxy-octadecenoyl carnitine into extra cellular space
   3-hydroxy-octadecenoyl carnitine [cytoplasm] → 3-hydroxy-octadecenoyl carnitine [extracellular space]

91. production of 3-hydroxyoctadecadienoylcarnitine
   3-hydroxyoctadecadienoylcoa + (R)-carnitine ⇌ 3-hydroxyoctadecadienoylcarnitine + coenzyme A(4-)  (cytoplasm)
   Genes: HGNC:18540 or HGNC:2328 or HGNC:2329

92. transport of 3-hydroxyoctadecadienoyl carnitine into extra cellular space
   3-hydroxyoctadecadienoylcarnitine [cytoplasm] → 3-hydroxyoctadecadienoylcarnitine [extracellular space]

93. production of butyrylcarnitine
   butyryl-CoA(4-) + (R)-carnitine ⇌ O-butanoylcarnitine + coenzyme A(4-)  (cytoplasm)
   Genes: HGNC:18540 or HGNC:2328 or HGNC:2329

94. transport of butyryl carnitine into the extra cellular space
   O-butanoylcarnitine [cytoplasm] → O-butanoylcarnitine [extracellular space]

95. production of 3-hydroxybytyryl carnitinec
   (R)-3-hydroxybutanoyl-CoA(4-) + (R)-carnitine ⇌ 3-hydroxy butyryl carnitine + coenzyme A(4-)  (cytoplasm)
   Genes: HGNC:18540 or HGNC:2328 or HGNC:2329

96. transport of 3-hydroxy butyryl carnitine into extra cellular space
   3-hydroxy butyryl carnitine [cytoplasm] → 3-hydroxy butyryl carnitine [extracellular space]

97. production of isovalerylcarnitine
   (R)-carnitine + isovaleryl-CoA(4-) ⇌ coenzyme A(4-) + isovaleryl carnitine  (cytoplasm)
   Genes: HGNC:18540 or HGNC:2328 or HGNC:2329

98. production of tiglylcarnitine
   2-methylcrotonoyl-CoA(4-) + (R)-carnitine ⇌ tiglyl carnitine + coenzyme A(4-)  (cytoplasm)
   Genes: HGNC:18540 or HGNC:2328 or HGNC:2329

99. transport of tiglyl carnitine into the extra cellular fluid
   tiglyl carnitine [cytoplasm] → tiglyl carnitine [extracellular space]

100. production of hexanoylcarnitine
   (R)-carnitine + hexanoyl-CoA(4-) ⇌ O-hexanoylcarnitine + coenzyme A(4-)  (cytoplasm)
   Genes: HGNC:18540 or HGNC:2328 or HGNC:2329

101. transport of hexanoyl carnitine into the extra cellular fluid
   O-hexanoylcarnitine [cytoplasm] → O-hexanoylcarnitine [extracellular space]

102. production of adipoylcarnitine
   adipoyl-CoA + (R)-carnitine ⇌ adipoyl carnitine + coenzyme A(4-)  (cytoplasm)
   Genes: HGNC:18540 or HGNC:2328 or HGNC:2329

103. transport of adipoyl carnitine into cytosol
   adipoyl carnitine [peroxisome] ⇌ adipoyl carnitine [cytoplasm]
   Genes: HGNC:1421

104. production of octanoylcarnitine
   (R)-carnitine + octanoyl-CoA(4-) ⇌ O-octanoyl-L-carnitine + coenzyme A(4-)  (cytoplasm)
   Genes: HGNC:18540 or HGNC:2328 or HGNC:2329

105. transport of octanoyl carnitine into the extra cellular space
   O-octanoyl-L-carnitine [cytoplasm] → O-octanoyl-L-carnitine [extracellular space]

106. production of ocetenoylcarnitine
   trans-oct-2-enoyl-CoA + (R)-carnitine ⇌ octenoyl carnitine + coenzyme A(4-) + 4 H+  (cytoplasm)
   Genes: HGNC:18540 or HGNC:2328 or HGNC:2329

107. production of suberylcarnitine
   (R)-carnitine + suberylcoa ⇌ suberyl carnitine + coenzyme A(4-)  (cytoplasm)
   Genes: HGNC:18540 or HGNC:2328 or HGNC:2329

108. transport of suberyl carnitine into cytosol
   suberyl carnitine [peroxisome] ⇌ suberyl carnitine [cytoplasm]
   Genes: HGNC:1421

109. formation of dodecanedioyl carnitine
   dodecanedioylcoa + (R)-carnitine ⇌ dodecanedioyl carnitine + coenzyme A(4-)  (cytoplasm)
   Genes: HGNC:18540 or HGNC:2328 or HGNC:2329

110. transport of dodecanedioyl carnitine into cytosol
   dodecanedioyl carnitine [peroxisome] ⇌ dodecanedioyl carnitine [cytoplasm]
   Genes: HGNC:1421

111. malonylcoa-->malonylcarnitine
   (R)-carnitine + malonyl-CoA(5-) ⇌ malonyl carnitine + coenzyme A(4-)  (cytoplasm)
   Genes: HGNC:18540 or HGNC:2328 or HGNC:2329

112. succ-->C4DCc
   (R)-carnitine + succinyl-CoA(5-) ⇌ succinyl carnitine + coenzyme A(4-)  (cytoplasm)
   Genes: HGNC:18540 or HGNC:2328 or HGNC:2329

113. transport of succinyl carnitine into cytosol
   succinyl carnitine [peroxisome] ⇌ succinyl carnitine [cytoplasm]
   Genes: HGNC:1421

114. production of glutaryl carnitine
   (R)-carnitine + glutaryl-CoA(5-) + H+ ⇌ glutaryl carnitine + coenzyme A(4-)  (cytoplasm)
   Genes: HGNC:18540 or HGNC:2328 or HGNC:2329

115. transport of glutaryl carnitine into the extra cellular fluid
   glutaryl carnitine [cytoplasm] → glutaryl carnitine [extracellular space]

116. (3-hydroxyisovalerylcoa-->3-hydroxyisovalerylcarnitine)c
   3-hydroxyisovaleryl-CoA + (R)-carnitine ⇌ 3-hydroxy-isovaleryl carnitine + coenzyme A(4-) + 4 H+  (cytoplasm)
   Genes: HGNC:18540 or HGNC:2328 or HGNC:2329

117. transport of 3-hydroxy-isovaleryl carnitine into extra cellular space
   3-hydroxy-isovaleryl carnitine [cytoplasm] → 3-hydroxy-isovaleryl carnitine [extracellular space]

118. transport of 11-octadecenoyl carnitine into the mitochondrial matrix
   (R)-carnitine + (11E)-octadecenoyl-CoA(4-) ⇌ coenzyme A(4-) + 11Z-Octadecenylcarnitine  (cytoplasm)

119. transport of Octadecenoyl-CoA into mitochondrial matrix
   (R)-carnitine + oleoyl-CoA(4-) ⇌ coenzyme A(4-) + octadecenoyl carnitine (hypothetical, position of double bond unknown)  (cytoplasm)
   Genes: HGNC:18540 or HGNC:2328 or HGNC:2329

120. activation of sebacic acidd
   ATP(4-) + coenzyme A(4-) + sebacic acid → AMP(2-) + diphosphate(3-) + sebacoylcoa  (cytoplasm)

121. absorption or uptake of 13-docosenoic acid into cells
   ATP(4-) [cytoplasm] + coenzyme A(4-) [cytoplasm] + erucic acid [extracellular space] → AMP(2-) [cytoplasm] + 13-docosenoylcoa [cytoplasm] + H+ [cytoplasm] + diphosphate(3-) [cytoplasm]
   Genes: HGNC:10995 or HGNC:10996 or HGNC:10997 or HGNC:10998 or HGNC:11000

122. transport of Octadecenoyl-CoA into mitochondrial matrix
   octadecenoyl carnitine (hypothetical, position of double bond unknown) [cytoplasm] ⇌ octadecenoyl carnitine (hypothetical, position of double bond unknown) [mitochondrion]
   Genes: HGNC:1421

123. transport of Octadecenoyl-CoA into mitochondrial matrix
   coenzyme A(4-) + octadecenoyl carnitine (hypothetical, position of double bond unknown) ⇌ (R)-carnitine + oleoyl-CoA(4-)  (mitochondrion)
   Genes: HGNC:2330

124. transport of 11-octadecenoyl carnitine into the mitochondrial matrix
   coenzyme A(4-) + 11Z-Octadecenylcarnitine ⇌ (R)-carnitine + (11E)-octadecenoyl-CoA(4-)  (mitochondrion)

125. fatty acid beta oxidation(C18:1-->C16:1)m
   coenzyme A(4-) + FAD + H2O + NAD(1-) + (11E)-octadecenoyl-CoA(4-) → acetyl-CoA(4-) + FADH2(2-) + H+ + (E)-hexadec-2-enoyl-CoA(4-) + NADH(2-)  (mitochondrion)
   Genes: HGNC:4801 and HGNC:4803 and HGNC:92

126. production of 3-hydroxyhexadecenoylcoA
   FAD + H2O + (E)-hexadec-2-enoyl-CoA(4-) → 3-hydroxyhexadecenoylcoa + FADH2(2-)  (mitochondrion)
   Genes: HGNC:4801 and HGNC:92

127. transport of 3-hydroxyhexadecenoylcoa from mitochondria into the cytosol
   3-hydroxyhexadecenoylcoa [mitochondrion] ⇌ 3-hydroxyhexadecenoylcoa [cytoplasm]
   Genes: HGNC:2690

128. Beta oxidation fatty acid
   coenzyme A(4-) + H2O + (E)-hexadec-2-enoyl-CoA(4-) + NAD(1-) → acetyl-CoA(4-) + H+ + NADH(2-) + myristoyl-CoA(4-)  (mitochondrion)
   Genes: HGNC:4801 and HGNC:4803

129. EC:1.3.3.6
   coenzyme Q10 + myristoyl-CoA(4-) → ubiquinol-10 + trans-tetradec-2-enoyl-CoA(4-)  (mitochondrion)
   Genes: HGNC:119 or HGNC:121

130. trans-Tetradec-2-enoyl-CoA reductase Fatty acid elongation in mitochondria EC:1.3.1.38
   H+ + NADPH(4-) + trans-tetradec-2-enoyl-CoA(4-) → NADP(3-) + myristoyl-CoA(4-)  (mitochondrion)
   Genes: HGNC:19691

131. fatty acid beta oxidation(C14-->C14OH)m
   FAD + H2O + myristoyl-CoA(4-) → (S)-3-hydroxytetradecanoyl-CoA(4-) + FADH2(2-)  (mitochondrion)
   Genes: HGNC:4801 and HGNC:92

132. transport of (S)-3-Hydroxytetradecanoyl-CoA from mitochondria into the cytosol
   (S)-3-hydroxytetradecanoyl-CoA(4-) [mitochondrion] ⇌ (S)-3-hydroxytetradecanoyl-CoA(4-) [cytoplasm]
   Genes: HGNC:2690

133. Beta oxidation of long chain fatty acid
   coenzyme A(4-) + FAD + H2O + NAD(1-) + myristoyl-CoA(4-) → acetyl-CoA(4-) + lauroyl-CoA(4-) + FADH2(2-) + H+ + NADH(2-)  (mitochondrion)
   Genes: (HGNC:21497 and HGNC:4801 and HGNC:4803) or (HGNC:4801 and HGNC:4803 and HGNC:88) or (HGNC:4801 and HGNC:4803 and HGNC:89) or (HGNC:4801 and HGNC:4803 and HGNC:92)

134. EC:1.3.3.6
   lauroyl-CoA(4-) + coenzyme Q10 → trans-dodec-2-enoyl-CoA(4-) + ubiquinol-10  (mitochondrion)
   Genes: HGNC:119 or HGNC:121

135. fatty acid beta oxidation(C12-->OHC12)m
   lauroyl-CoA(4-) + FAD + H2O → (S)-3-hydroxylauroyl-CoA(4-) + FADH2(2-)  (mitochondrion)
   Genes: HGNC:3151 and HGNC:89

136. transport of (S)-3-Hydroxydodecanoyl-CoA from mitochondria into the cytosol
   (S)-3-hydroxylauroyl-CoA(4-) [mitochondrion] ⇌ (S)-3-hydroxylauroyl-CoA(4-) [cytoplasm]
   Genes: HGNC:2690

137. Beta oxidation of long chain fatty acid
   coenzyme A(4-) + lauroyl-CoA(4-) + FAD + H2O + NAD(1-) → acetyl-CoA(4-) + decanoyl-CoA(4-) + FADH2(2-) + H+ + NADH(2-)  (mitochondrion)
   Genes: (HGNC:4801 and HGNC:4803 and HGNC:88) or (HGNC:4801 and HGNC:4803 and HGNC:89) or (HGNC:4801 and HGNC:4803 and HGNC:92)

138. EC:1.3.3.6
   decanoyl-CoA(4-) + coenzyme Q10 → trans-dec-2-enoyl-CoA(4-) + ubiquinol-10  (mitochondrion)
   Genes: HGNC:119 or HGNC:121

139. fatty acid beta oxidation(C10:1-->C8)m
   coenzyme A(4-) + trans-dec-2-enoyl-CoA(4-) + H2O + NAD(1-) → acetyl-CoA(4-) + H+ + NADH(2-) + octanoyl-CoA(4-)  (mitochondrion)
   Genes: HGNC:3151 and HGNC:4799 and HGNC:83

140. Beta oxidation of long chain fatty acid
   coenzyme A(4-) + decanoyl-CoA(4-) + FAD + H2O + NAD(1-) → acetyl-CoA(4-) + FADH2(2-) + H+ + NADH(2-) + octanoyl-CoA(4-)  (mitochondrion)
   Genes: (HGNC:4801 and HGNC:4803 and HGNC:88) or (HGNC:4801 and HGNC:4803 and HGNC:89) or (HGNC:4801 and HGNC:4803 and HGNC:92)

141. Beta oxidation fatty acid
   coenzyme A(4-) + FAD + H2O + NAD(1-) + (11E)-octadecenoyl-CoA(4-) → acetyl-CoA(4-) + trans-9-octadecenoyl-CoA(4-) + FADH2(2-) + H+ + NADH(2-)  (mitochondrion)
   Genes: (HGNC:21497 and HGNC:4801 and HGNC:4803) or (HGNC:4801 and HGNC:4803 and HGNC:88) or (HGNC:4801 and HGNC:4803 and HGNC:89) or (HGNC:4801 and HGNC:4803 and HGNC:92)

142. Beta oxidation fatty acid
   trans-9-octadecenoyl-CoA(4-) + coenzyme A(4-) + FAD + H2O + NAD(1-) → acetyl-CoA(4-) + C14:1 fatty acyl-coa, derived from C18:1 + FADH2(2-) + H+ + NADH(2-)  (mitochondrion)
   Genes: (HGNC:21497 and HGNC:4801 and HGNC:4803) or (HGNC:4801 and HGNC:4803 and HGNC:88) or (HGNC:4801 and HGNC:4803 and HGNC:89) or (HGNC:4801 and HGNC:4803 and HGNC:92)

143. Beta oxidation fatty acid
   C14:1 fatty acyl-coa, derived from C18:1 + coenzyme A(4-) + FAD + H2O + NAD(1-) → acetyl-CoA(4-) + C12:1 fatty acyl-coa, derived from C18:1 + FADH2(2-) + H+ + NADH(2-)  (mitochondrion)
   Genes: (HGNC:21497 and HGNC:4801 and HGNC:4803) or (HGNC:4801 and HGNC:4803 and HGNC:88) or (HGNC:4801 and HGNC:4803 and HGNC:89) or (HGNC:4801 and HGNC:4803 and HGNC:92)

144. Beta oxidation fatty acid
   C12:1 fatty acyl-coa, derived from C18:1 + coenzyme A(4-) + FAD + H2O + NAD(1-) → acetyl-CoA(4-) + trans-dec-3-enoyl-CoA(4-) + FADH2(2-) + H+ + NADH(2-)  (mitochondrion)
   Genes: (HGNC:4801 and HGNC:4803 and HGNC:88) or (HGNC:4801 and HGNC:4803 and HGNC:89) or (HGNC:4801 and HGNC:4803 and HGNC:92)

145. fatty acid beta oxidation(C18:1-->C18:1OH)m
   FAD + H2O + oleoyl-CoA(4-) → 3-hydroxyoctadecenoylcoa + FADH2(2-)  (mitochondrion)
   Genes: HGNC:4801 and HGNC:92

146. transport of 3-hydroxyoctadecenoylcoa from mitochondria into the cytosol
   3-hydroxyoctadecenoylcoa [mitochondrion] ⇌ 3-hydroxyoctadecenoylcoa [cytoplasm]
   Genes: HGNC:2690

147. Beta oxidation fatty acid
   coenzyme A(4-) + FAD + H2O + NAD(1-) + oleoyl-CoA(4-) → acetyl-CoA(4-) + C16:1 fatty acyl-coa, derived from C18:1 + FADH2(2-) + H+ + NADH(2-)  (mitochondrion)
   Genes: (HGNC:21497 and HGNC:4801 and HGNC:4803) or (HGNC:4801 and HGNC:4803 and HGNC:88) or (HGNC:4801 and HGNC:4803 and HGNC:89) or (HGNC:4801 and HGNC:4803 and HGNC:92)

148. Beta oxidation fatty acid
   C16:1 fatty acyl-coa, derived from C18:1 + coenzyme A(4-) + FAD + H2O + NAD(1-) → acetyl-CoA(4-) + (5Z)-tetradecenoyl-CoA(4-) + FADH2(2-) + H+ + NADH(2-)  (mitochondrion)
   Genes: (HGNC:21497 and HGNC:4801 and HGNC:4803) or (HGNC:4801 and HGNC:4803 and HGNC:88) or (HGNC:4801 and HGNC:4803 and HGNC:89) or (HGNC:4801 and HGNC:4803 and HGNC:92)

149. Beta oxidation fatty acid
   (5Z)-tetradecenoyl-CoA(4-) + coenzyme A(4-) + FAD + H2O + NAD(1-) → acetyl-CoA(4-) + C12:1 fatty acyl-coa, derived from C18:1 + FADH2(2-) + H+ + NADH(2-)  (mitochondrion)
   Genes: (HGNC:21497 and HGNC:4801 and HGNC:4803) or (HGNC:4801 and HGNC:4803 and HGNC:88) or (HGNC:4801 and HGNC:4803 and HGNC:89) or (HGNC:4801 and HGNC:4803 and HGNC:92)

150. Beta oxidation fatty acid
   C12:1 fatty acyl-coa, derived from C18:1 + coenzyme A(4-) + H2O + NAD(1-) → acetyl-CoA(4-) + decanoyl-CoA(4-) + H+ + NADH(2-)  (mitochondrion)
   Genes: (HGNC:14601 and HGNC:4801 and HGNC:4803) or (HGNC:2703 and HGNC:4801 and HGNC:4803)

151. transport of 11-octadecenoyl carnitine into the mitochondrial matrix
   11Z-Octadecenylcarnitine [cytoplasm] ⇌ 11Z-Octadecenylcarnitine [mitochondrion]

152. transport of isovaleryl carnitine into the extra cellular space
   isovaleryl carnitine [cytoplasm] → isovaleryl carnitine [extracellular space]

153. Beta oxidation of fatty acid
   coenzyme A(4-) + all-cis-icosa-8,11,14-trienoyl-CoA + FAD + H2O + NAD(1-) → acetyl-CoA(4-) + FADH2(2-) + H+ + gamma-linolenoyl-CoA(4-) + NADH(2-)  (mitochondrion)
   Genes: (HGNC:21497 and HGNC:4801 and HGNC:4803) or (HGNC:30211 and HGNC:4801 and HGNC:4803) or (HGNC:4801 and HGNC:4803 and HGNC:88) or (HGNC:4801 and HGNC:4803 and HGNC:92)

154. fatty acid beta oxidation(C18:3-->C16:3)gm
   coenzyme A(4-) + FAD + H2O + gamma-linolenoyl-CoA(4-) + NAD(1-) → 4,7,10-hexadecatrienoylcoa + acetyl-CoA(4-) + FADH2(2-) + H+ + NADH(2-)  (mitochondrion)
   Genes: HGNC:4801 and HGNC:4803 and HGNC:92

155. fatty acid beta oxidation(C16:3-->C16:4)gm
   4,7,10-hexadecatrienoylcoa + FAD → FADH2(2-) + 2,4,7,10-hexadecatetraenoylcoa  (mitochondrion)
   Genes: HGNC:92

156. fatty acid beta oxidation(C16:4-->C16:3)gm
   H+ + 2,4,7,10-hexadecatetraenoylcoa + NADPH(4-) → 3,7,10-hexadecatrienoylcoa + NADP(3-)  (mitochondrion)
   Genes: HGNC:2753

157. isomerization(C16:3)gm
   3,7,10-hexadecatrienoylcoa → 2,7,10-hexadecatrienoylcoa  (mitochondrion)
   Genes: HGNC:2703

158. fatty acid beta oxidation(C16:3-->C14:2)gm
   2,7,10-hexadecatrienoylcoa + coenzyme A(4-) + H2O + NAD(1-) → acetyl-CoA(4-) + H+ + NADH(2-) + (3E,5Z)-tetradecadienoyl-CoA(4-)  (mitochondrion)
   Genes: HGNC:4801 and HGNC:4803

159. fatty acid beta oxidation(C14:2-->C14:2OH)m
   FAD + H2O + (3E,5Z)-tetradecadienoyl-CoA(4-) → 3-hydroxy trans5,8tetradecadienoyl coa + FADH2(2-)  (mitochondrion)
   Genes: HGNC:4801 and HGNC:92

160. transport of 3-hydroxytetradeca dienoyl coa from mitochondria into cytosol
   3-hydroxy trans5,8tetradecadienoyl coa [mitochondrion] ⇌ 3-hydroxy trans5,8tetradecadienoyl coa [cytoplasm]
   Genes: HGNC:2690

161. fatty acid beta oxidation trans(C14:2-->C12:2)m
   coenzyme A(4-) + FAD + H2O + NAD(1-) + (3E,5Z)-tetradecadienoyl-CoA(4-) → acetyl-CoA(4-) + FADH2(2-) + H+ + NADH(2-) + (3Z,6Z)-dodecadienoyl-CoA(4-)  (mitochondrion)
   Genes: HGNC:4801 and HGNC:4803 and HGNC:92

162. isomerization(C12:2)m
   4 H+ + (3Z,6Z)-dodecadienoyl-CoA(4-) → 2,6-dodecadienoylcoa  (mitochondrion)
   Genes: HGNC:2703

163. fatty acid beta oxidation(C12:2-->C10:1)m
   2,6-dodecadienoylcoa + coenzyme A(4-) + H2O + NAD(1-) → acetyl-CoA(4-) + cis-dec-4-enoyl-CoA + H+ + NADH(2-)  (mitochondrion)
   Genes: HGNC:3151 and HGNC:4799 and HGNC:83

164. RE3626
   cis-dec-4-enoyl-CoA + dioxygen → (2-trans,4-cis)-deca-2,4-dienoyl-CoA + hydrogen peroxide  (mitochondrion)